One subsystem of Lactobacillus rhamnosus strain Lrh1 (Tjmoutinho/Lactobacillus), a genome-scale metabolic model of Lacticaseibacillus rhamnosus: 12 reactions and 18 genes.
The model file names no subsystems; reactions are grouped by the subsystem or pathway that their identifiers have in BiGG, VMH, KEGG or MetaCyc, so a group may be only a fragment of its pathway.

1. Succinate-semialdehyde:NADP+ oxidoreductase, EC 1.2.1.16, 1.2.1.79
   H2O + NADP + 4-Oxobutanoate -> NADPH + Succinate + 2 H+  (cytosol)
   Genes: 47715_._149_._peg_._1767

2. N-Acetyl-L-aspartate amidohydrolase, EC 3.5.1.15
   H2O + N-Acetyl-L-aspartate <-> Acetate + L-Aspartate  (cytosol)
   Genes: 47715_._149_._peg_._2503

3. L-Aspartate:2-oxoglutarate aminotransferase, EC 2.6.1.1
   2-Oxoglutarate + L-Aspartate <-> L-Glutamate + Oxaloacetate  (cytosol)
   Genes: 47715_._149_._peg_._3022 or 47715_._149_._peg_._954

4. L-Glutamate:ammonia ligase (ADP-forming), EC 6.3.1.2
   ATP + NH3 + L-Glutamate -> ADP + Phosphate + L-Glutamine + H+  (cytosol)
   Genes: 47715_._149_._peg_._1242 or 47715_._149_._peg_._2259

5. L-Glutamate:NADP+ oxidoreductase (transaminating), EC 1.4.1.13
   NADP + 2 L-Glutamate <-> NADPH + 2-Oxoglutarate + L-Glutamine + H+  (cytosol)
   Genes: (47715_._149_._peg_._1393 or 47715_._149_._peg_._1394) and (47715_._149_._peg_._1395 or 47715_._149_._peg_._599 or 47715_._149_._peg_._600 or 47715_._149_._peg_._601)

6. L-Glutamate:NADP+ oxidoreductase (deaminating), EC 1.4.1.3, 1.4.1.4
   H2O + NADP + L-Glutamate <-> NADPH + NH3 + 2-Oxoglutarate + H+  (cytosol)
   Genes: 47715_._149_._peg_._268

7. L-Citrulline:L-aspartate ligase (AMP-forming), EC 6.3.4.5
   ATP + L-Aspartate + Citrulline <-> PPi + AMP + 2 H+ + L-Argininosuccinate  (cytosol)
   Genes: 47715_._149_._peg_._2574

8. 2-(Nomega-L-arginino)succinate arginine-lyase (fumarate-forming), EC 4.3.2.1
   L-Argininosuccinate <-> L-Arginine + Fumarate  (cytosol)
   Genes: 47715_._149_._peg_._2573

9. L-Aspartate ammonia-lyase, EC 3.5.1.38, 4.3.1.1
   L-Aspartate <-> NH3 + Fumarate  (cytosol)
   Genes: 47715_._149_._peg_._1538

10. Succinate-semialdehyde:NAD+ oxidoreductase, EC 1.2.1.16, 1.2.1.24
   H2O + NAD + 4-Oxobutanoate -> NADH + Succinate + 2 H+  (cytosol)
   Genes: 47715_._149_._peg_._1767

11. Carbon-dioxide:ammonia ligase (ADP-forming,carbamate-phosphorylating), EC 6.3.4.16, 6.3.4.16-
   H2O + 2 ATP + CO2 + NH3 <-> 2 ADP + Phosphate + 3 H+ + Carbamoylphosphate  (cytosol)
   Genes: 47715_._149_._peg_._2673

12. L-Asparagine amidohydrolase, EC 3.5.1.1, 3.5.1.38
   H2O + L-Asparagine -> NH3 + L-Aspartate  (cytosol)
   Genes: 47715_._149_._peg_._1616

Subsystem: Alanine, aspartate and glutamate metabolism